Metabolic pathways - Rhizobium leguminosarum bv. trifolii WSM1689 (part 8 of 9)
KEGG pathway rlb01100
Organism: Rhizobium leguminosarum bv. trifolii WSM1689 (Prokaryotes > Bacteria > Alphaproteobacteria > Rhizobium)
Genes are placed on KEGG's reference pathway by orthology. The organism may not use every step.

[Further reactions]
D-Gluconic acid <=> D-Glucono-1,5-lactone. D-Glucono-1,5-lactone + H2O <=> D-Gluconic acid (R01519, EC 3.1.1.17). Catalysed by gluconolactonase: RLEG3_02150, RLEG3_06935, RLEG3_29905.
D-Glucono-1,5-lactone <=> D-Glucose. D-Glucose + Ubiquinone <=> D-Glucono-1,5-lactone + Ubiquinol (R06620, EC 1.1.5.2). Catalysed by quinoprotein glucose dehydrogenase: RLEG3_15285.
D-Gluconic acid <=> 6-Phospho-D-gluconate. ATP + D-Gluconic acid <=> ADP + 6-Phospho-D-gluconate (R01737, EC 2.7.1.12). Catalysed by gluconokinase: RLEG3_02125, RLEG3_12020.
2-Dehydro-3-deoxy-D-gluconate <=> (4S)-4,6-Dihydroxy-2,5-dioxohexanoate. 2-Dehydro-3-deoxy-D-gluconate + NAD+ <=> (4S)-4,6-Dihydroxy-2,5-dioxohexanoate + NADH + H+ (R01542, EC 1.1.1.127). Catalysed by 2-dehydro-3-deoxy-D-gluconate 5-dehydrogenase: RLEG3_05280.
O-Phospho-L-serine <=> L-Cysteine. O-Phospho-L-serine + Hydrogen sulfide <=> L-Cysteine + Orthophosphate (R07274, EC 2.5.1.47). Catalysed by cysteine synthase: RLEG3_18190, RLEG3_34200.
Thiamine <=> 5-(2-Hydroxyethyl)-4-methylthiazole + 4-Amino-5-hydroxymethyl-2-methylpyrimidine. Thiamine + H2O <=> 4-Amino-5-hydroxymethyl-2-methylpyrimidine + 5-(2-Hydroxyethyl)-4-methylthiazole + H+ (R02133, EC 3.5.99.2). Catalysed by thiaminase (transcriptional activator TenA): RLEG3_01155, RLEG3_33765.
4-Amino-5-aminomethyl-2-methylpyrimidine <=> 4-Amino-5-hydroxymethyl-2-methylpyrimidine. 4-Amino-5-aminomethyl-2-methylpyrimidine + H2O <=> 4-Amino-5-hydroxymethyl-2-methylpyrimidine + Ammonia (R09993, EC 3.5.99.2). Catalysed by thiaminase (transcriptional activator TenA): RLEG3_01155, RLEG3_33765.
Tryptamine <=> Indole-3-acetaldehyde. Tryptamine + H2O + Oxygen <=> Indole-3-acetaldehyde + Ammonia + Hydrogen peroxide (R02173, EC 1.4.3.4). Catalysed by monoamine oxidase: RLEG3_05310.
Thymine <=> Thymidine. Thymidine + Orthophosphate <=> Thymine + 2-Deoxy-D-ribose 1-phosphate (R01570, EC 2.4.2.4). Catalysed by thymidine phosphorylase: RLEG3_33495.
Thymidine <=> dTMP. ATP + Thymidine <=> ADP + dTMP (R01567, EC 2.7.1.21). Catalysed by thymidine kinase: RLEG3_26025.
dTTP <=> dTMP. dTTP + H2O <=> dTMP + Diphosphate (R11323, EC 3.6.1.9, 3.6.1.-). Catalysed by nucleoside triphosphate diphosphatase: RLEG3_19585; nucleoside triphosphate pyrophosphatase: RLEG3_11245, RLEG3_32280.
Thymidine <=> dTMP. dTMP + H2O <=> Thymidine + Orthophosphate (R01569, EC 3.1.3.5, 3.1.3.89). Catalysed by 5'/3'-nucleotidase: RLEG3_18840; 5'-nucleotidase: RLEG3_16200; 5'-nucleotidase / UDP-sugar diphosphatase: RLEG3_29080.
3-Hydroxypimeloyl-CoA <=> 3-Oxopimeloyl-CoA. 3-Hydroxypimeloyl-CoA + NAD+ <=> 3-Oxopimeloyl-CoA + NADH + H+ (R05305, EC 1.1.1.35). Catalysed by 3-hydroxyacyl-CoA dehydrogenase / enoyl-CoA hydratase / 3-hydroxybutyryl-CoA epimerase: RLEG3_11110.
Biotin <=> Biotinyl-5'-AMP. ATP + Biotin <=> Diphosphate + Biotinyl-5'-AMP (R01074, EC 6.3.4.15). Catalysed by BirA family transcriptional regulator, biotin operon repressor / biotin---[acetyl-CoA-carboxylase] ligase: RLEG3_17260.
Biotinyl-5'-AMP <=> Holo-[carboxylase]. Biotinyl-5'-AMP + Apo-[carboxylase] <=> AMP + Holo-[carboxylase] (R05145, EC 6.3.4.15). Catalysed by BirA family transcriptional regulator, biotin operon repressor / biotin---[acetyl-CoA-carboxylase] ligase: RLEG3_17260.
(S)-Allantoin <=> (R)(-)-Allantoin (R03925, EC 5.1.99.3). Catalysed by allantoin racemase: RLEG3_25170.
(S)-Ureidoglycine <=> (S)-Ureidoglycolate. (S)-Ureidoglycine + H2O <=> (S)-Ureidoglycolate + Ammonia (R05554, EC 3.5.3.26). Catalysed by (S)-ureidoglycine aminohydrolase: RLEG3_04925.
(S)-Ureidoglycolate <=> Urea. (S)-Ureidoglycolate <=> Glyoxylate + Urea (R00776, EC 4.3.2.3). Catalysed by ureidoglycolate lyase: RLEG3_26325.
Urea <=> Urea-1-carboxylate. ATP + Urea + HCO3- <=> ADP + Orthophosphate + Urea-1-carboxylate (R00774, EC 6.3.4.6). Catalysed by urea/guanidine carboxylase: RLEG3_00865.
Urea-1-carboxylate <=> CO2. Urea-1-carboxylate + H2O <=> 2 CO2 + 2 Ammonia (R00005, EC 3.5.1.54). Catalysed by allophanate hydrolase: RLEG3_00860.
Urea <=> HCO3-. Urea + 2 H2O <=> HCO3- + 2 Ammonia (R13420, EC 3.5.1.5). Catalysed by urease subunit alpha: ureC (RLEG3_27115); urease subunit beta: ureB (RLEG3_27130); urease subunit gamma: ureA (RLEG3_27140).
HCO3- <=> CO2. HCO3- + H+ <=> CO2 + H2O (R10092, EC 4.2.1.1). Catalysed by carbonic anhydrase: RLEG3_32145.
alpha-Maltose 1-phosphate <=> Amylose. alpha-Maltose 1-phosphate + Amylose(n) <=> Orthophosphate + Amylose(n+2) (R09994, EC 2.4.99.16). Catalysed by starch synthase (maltosyl-transferring): RLEG3_08660.
Starch <=> Dextrin. Starch <=> Dextrin + Maltose (R02112, EC 3.2.1.1). Catalysed by maltose alpha-D-glucosyltransferase / alpha-amylase: RLEG3_08665, RLEG3_21250, RLEG3_26980.
Maltodextrin <=> Maltose. Maltodextrin + H2O <=> Maltose (R11262, EC 3.2.1.1). Catalysed by maltose alpha-D-glucosyltransferase / alpha-amylase: RLEG3_08665, RLEG3_21250, RLEG3_26980.
Maltose <=> D-Glucose. Maltose + H2O <=> 2 D-Glucose (R00028, EC 3.2.1.20). Catalysed by alpha-glucosidase: RLEG3_11835, RLEG3_26095.
Maltose <=> alpha,alpha-Trehalose (R01557, EC 5.4.99.16). Catalysed by maltose alpha-D-glucosyltransferase / alpha-amylase: RLEG3_08665, RLEG3_21250, RLEG3_26980.
Maltose <=> D-Glucose. Amylose + n D-Glucose <=> n Maltose (R05196, EC 2.4.1.25). Catalysed by 4-alpha-glucanotransferase: RLEG3_08730.
Tetrahydrobiopterin <=> 4a-Hydroxytetrahydrobiopterin. L-Phenylalanine + Tetrahydrobiopterin + Oxygen <=> L-Tyrosine + 4a-Hydroxytetrahydrobiopterin (R07211, EC 1.14.16.1). Catalysed by phenylalanine-4-hydroxylase: RLEG3_18000.
4a-Hydroxytetrahydrobiopterin <=> Dihydrobiopterin. 4a-Hydroxytetrahydrobiopterin <=> Dihydrobiopterin + H2O (R04734, EC 4.2.1.96). Catalysed by 4a-hydroxytetrahydrobiopterin dehydratase: RLEG3_31185.
Tetrahydrobiopterin <=> 7,8-Dihydrobiopterin. Tetrahydrobiopterin + NADP+ <=> 7,8-Dihydrobiopterin + NADPH + H+ (R11765, EC 1.5.1.3). Catalysed by dihydrofolate reductase: RLEG3_24575.
Naringenin 7-O-beta-D-glucoside <=> Naringin. Naringin + H2O <=> Naringenin 7-O-beta-D-glucoside + beta-L-Rhamnose (R13064, EC 3.2.1.40). Catalysed by alpha-L-rhamnosidase: RLEG3_01470.
Naringenin <=> Naringenin 7-O-beta-D-glucoside. Naringenin 7-O-beta-D-glucoside + H2O <=> Naringenin + beta-D-Glucose (R13081, EC 3.2.1.21). Catalysed by beta-glucosidase: RLEG3_07245; beta-glucosidase: RLEG3_29575.
Tyramine <=> 4-Hydroxyphenylacetaldehyde. Tyramine + H2O + Oxygen <=> 4-Hydroxyphenylacetaldehyde + Ammonia + Hydrogen peroxide (R02382, EC 1.4.3.4). Catalysed by monoamine oxidase: RLEG3_05310.
(S)-4-Hydroxymandelonitrile <=> Dhurrin. Dhurrin + H2O <=> (S)-4-Hydroxymandelonitrile + beta-D-Glucose (R10035, EC 3.2.1.21). Catalysed by beta-glucosidase: RLEG3_07245; beta-glucosidase: RLEG3_29575.
Galactosylceramide <=> Sulfatide. Sulfatide + H2O <=> Galactosylceramide + Sulfate (R04856, EC 3.1.6.1). Catalysed by arylsulfatase: RLEG3_06375, RLEG3_06400.
Reduced FMN <=> FMN. Reduced FMN + NADP+ <=> FMN + NADPH + H+ (R05706, EC 1.5.1.38). Catalysed by FMN reductase: RLEG3_00805, RLEG3_01710.
Reduced FMN <=> Dimethylbenzimidazole. Reduced FMN + Oxygen <=> Dimethylbenzimidazole + D-Erythrose 4-phosphate + H2O (R09083, EC 1.13.11.79). Catalysed by 5,6-dimethylbenzimidazole synthase: RLEG3_21715.
Formaldehyde <=> Formate. Formaldehyde + NAD+ + H2O <=> Formate + NADH + H+ (R00604, EC 1.2.1.46). Catalysed by glutathione-independent formaldehyde dehydrogenase: RLEG3_02240.
Formaldehyde <=> S-(Hydroxymethyl)glutathione. Glutathione + Formaldehyde <=> S-(Hydroxymethyl)glutathione (R06982, EC 4.4.1.22). Catalysed by S-(hydroxymethyl)glutathione synthase: RLEG3_07960.
S-(Hydroxymethyl)glutathione <=> S-Formylglutathione. S-(Hydroxymethyl)glutathione + NAD+ <=> S-Formylglutathione + NADH + H+ (R06983, EC 1.1.1.284). Catalysed by S-(hydroxymethyl)glutathione dehydrogenase / alcohol dehydrogenase: RLEG3_07950.
S-Formylglutathione <=> Formate. S-Formylglutathione + H2O <=> Formate + Glutathione (R00527, EC 3.1.2.12). Catalysed by S-formylglutathione hydrolase: RLEG3_07955.
Methylamine <=> N-Methyl-L-glutamate. Methylamine + L-Glutamate <=> Ammonia + N-Methyl-L-glutamate (R01586, EC 2.1.1.21). Catalysed by methylamine---glutamate N-methyltransferase subunit A: RLEG3_05415; methylamine---glutamate N-methyltransferase subunit B: RLEG3_05410; methylamine---glutamate N-methyltransferase subunit C: RLEG3_05405.
N-Methyl-L-glutamate <=> Formaldehyde. N-Methyl-L-glutamate + Acceptor + H2O <=> L-Glutamate + Formaldehyde + Reduced acceptor (R00609, EC 1.5.99.5). Catalysed by methylglutamate dehydrogenase subunit A: RLEG3_05430; methylglutamate dehydrogenase subunit B: RLEG3_05435; methylglutamate dehydrogenase subunit C: RLEG3_05440; methylglutamate dehydrogenase subunit D: RLEG3_05445.
Trimethylamine <=> Trimethylamine N-oxide. Trimethylamine + NADPH + H+ + Oxygen <=> Trimethylamine N-oxide + NADP+ + H2O (R05623, EC 1.14.13.148). Catalysed by trimethylamine monooxygenase: RLEG3_05370.
D-Galacturonate <=> D-Galactaro-1,5-lactone. D-Galacturonate + NAD+ <=> D-Galactaro-1,5-lactone + NADH + H+ (R10841, EC 1.1.1.203). Catalysed by uronate dehydrogenase: RLEG3_09010.
D-Galactaro-1,4-lactone <=> 5-Dehydro-4-deoxy-D-glucarate (R10847, EC 5.5.1.27). Catalysed by D-galactarolactone cycloisomerase: RLEG3_27710.
Molybdoenzyme molybdenum cofactor <=> Guanylyl molybdenum cofactor. Molybdoenzyme molybdenum cofactor + GTP <=> Guanylyl molybdenum cofactor + Diphosphate (R11581, EC 2.7.7.77). Catalysed by molybdenum cofactor guanylyltransferase: RLEG3_21955.
Molybdoenzyme molybdenum cofactor <=> Cytidylyl molybdenum cofactor. Molybdoenzyme molybdenum cofactor + CTP <=> Cytidylyl molybdenum cofactor + Diphosphate (R11582, EC 2.7.7.76). Catalysed by molybdenum cofactor cytidylyltransferase: RLEG3_06980.
Dopamine <=> 3,4-Dihydroxyphenylacetaldehyde. Dopamine + H2O + Oxygen <=> 3,4-Dihydroxyphenylacetaldehyde + Ammonia + Hydrogen peroxide (R04300, EC 1.4.3.4). Catalysed by monoamine oxidase: RLEG3_05310.
3-Methoxytyramine <=> 3-Methoxy-4-hydroxyphenylacetaldehyde. 3-Methoxytyramine + H2O + Oxygen <=> 3-Methoxy-4-hydroxyphenylacetaldehyde + Hydrogen peroxide + Ammonia (R04890, EC 1.4.3.4). Catalysed by monoamine oxidase: RLEG3_05310.
5-Oxoproline <=> L-Glutamate. ATP + 5-Oxoproline + 2 H2O <=> ADP + Orthophosphate + L-Glutamate (R00251, EC 3.5.2.9). Catalysed by 5-oxoprolinase (ATP-hydrolysing) subunit A: RLEG3_01945, RLEG3_20530; 5-oxoprolinase (ATP-hydrolysing) subunit C: RLEG3_01940, RLEG3_20515.
Propanoate <=> Propanoyl-CoA. ATP + Propanoate + CoA <=> AMP + Diphosphate + Propanoyl-CoA (R00925, EC 6.2.1.1, 6.2.1.17). Catalysed by acetyl-CoA synthetase: RLEG3_30230, RLEG3_32195; propionyl-CoA synthetase: RLEG3_32210.
Propanoate <=> Propanoyl-CoA. Acetyl-CoA + Propanoate <=> Acetate + Propanoyl-CoA (R00928, EC 2.8.3.1). Catalysed by propionate CoA-transferase: RLEG3_08850.
Propanoate <=> Propanoyl phosphate. ATP + Propanoate <=> ADP + Propanoyl phosphate (R01353, EC 2.7.2.1). Catalysed by acetate kinase: RLEG3_28390.
D-Tagatose 6-phosphate <=> D-Fructose 6-phosphate (R11623, EC 5.1.3.40). Catalysed by D-tagatose 6-phosphate 4-epimerase: RLEG3_09865, RLEG3_11345.
myo-Inositol 4-phosphate <=> myo-Inositol. myo-Inositol 4-phosphate + H2O <=> myo-Inositol + Orthophosphate (R01186, EC 3.1.3.25). Catalysed by myo-inositol-1(or 4)-monophosphatase: RLEG3_01005, RLEG3_01165, RLEG3_02555, RLEG3_12800, RLEG3_28825.
Glycerone <=> Glycerone phosphate. Phosphoenolpyruvate + Glycerone <=> Pyruvate + Glycerone phosphate (R01012, EC 2.7.1.121). Catalysed by phosphoenolpyruvate---glycerone phosphotransferase subunit DhaK: RLEG3_07450, RLEG3_22890; phosphoenolpyruvate---glycerone phosphotransferase subunit DhaL: RLEG3_07445, RLEG3_22865; phosphoenolpyruvate---glycerone phosphotransferase subunit DhaM: RLEG3_22870.
4-Aminobutyraldehyde <=> 4-Aminobutanoate. 4-Aminobutyraldehyde + NADP+ + H2O <=> 4-Aminobutanoate + NADPH + H+ (R01986, EC 1.2.1.3). Catalysed by aldehyde dehydrogenase (NAD+): RLEG3_08355, RLEG3_22040.
4-Aminobutyraldehyde <=> 4-Aminobutanoate. 4-Aminobutyraldehyde + NAD+ + H2O <=> 4-Aminobutanoate + NADH + H+ (R02549, EC 1.2.1.19, 1.2.1.3). Catalysed by aldehyde dehydrogenase (NAD+): RLEG3_08355, RLEG3_22040; aminobutyraldehyde dehydrogenase: RLEG3_29700.
Putrescine <=> 4-Aminobutyraldehyde. Putrescine + Pyruvate <=> 4-Aminobutyraldehyde + L-Alanine (R08714, EC 2.6.1.113). Catalysed by putrescine---pyruvate transaminase: RLEG3_15900.
5-Hydroxy-N-formylkynurenine <=> 5-Hydroxykynurenine. 5-Hydroxy-N-formylkynurenine + H2O <=> 5-Hydroxykynurenine + Formate (R04911, EC 3.5.1.9). Catalysed by arylformamidase: RLEG3_08220.
L-Noradrenaline <=> 3,4-Dihydroxymandelaldehyde. L-Noradrenaline + H2O + Oxygen <=> 3,4-Dihydroxymandelaldehyde + Ammonia + Hydrogen peroxide (R02532, EC 1.4.3.4). Catalysed by monoamine oxidase: RLEG3_05310.
3,4-Dihydroxymandelaldehyde <=> L-Adrenaline. L-Adrenaline + H2O + Oxygen <=> 3,4-Dihydroxymandelaldehyde + Methylamine + Hydrogen peroxide (R02919, EC 1.4.3.4). Catalysed by monoamine oxidase: RLEG3_05310.
L-Metanephrine <=> 3-Methoxy-4-hydroxyphenylglycolaldehyde. L-Metanephrine + H2O + Oxygen <=> 3-Methoxy-4-hydroxyphenylglycolaldehyde + Hydrogen peroxide + Methylamine (R04894, EC 1.4.3.4). Catalysed by monoamine oxidase: RLEG3_05310.
3,4-Dihydroxymandelaldehyde <=> 3,4-Dihydroxyphenylethyleneglycol. 3,4-Dihydroxyphenylethyleneglycol + NAD+ <=> 3,4-Dihydroxymandelaldehyde + NADH + H+ (R04880, EC 1.1.1.1). Catalysed by alcohol dehydrogenase: RLEG3_15180, RLEG3_22415; S-(hydroxymethyl)glutathione dehydrogenase / alcohol dehydrogenase: RLEG3_07950.
L-Normetanephrine <=> 3-Methoxy-4-hydroxyphenylglycolaldehyde. L-Normetanephrine + H2O + Oxygen <=> 3-Methoxy-4-hydroxyphenylglycolaldehyde + Ammonia + Hydrogen peroxide (R04893, EC 1.4.3.4). Catalysed by monoamine oxidase: RLEG3_05310.
Creatinine <=> Creatine. Creatinine + H2O <=> Creatine (R01884, EC 3.5.2.10). Catalysed by creatinine amidohydrolase: RLEG3_07005, RLEG3_29470.
Creatinine <=> N-Methylhydantoin. Creatinine + H2O <=> N-Methylhydantoin + Ammonia (R02922, EC 3.5.4.21). Catalysed by cytosine/creatinine deaminase: RLEG3_01210, RLEG3_07030.
L-Glutamate 5-semialdehyde <=> L-Glutamate. L-Glutamate 5-semialdehyde + NAD+ + H2O <=> L-Glutamate + NADH + H+ (R00245, EC 1.2.1.88). Catalysed by RHH-type transcriptional regulator, proline utilization regulon repressor / proline dehydrogenase / delta 1-pyrroline-5-carboxylate dehydrogenase: putA.
3'-Phosphoadenylyl sulfate <=> Adenylyl sulfate. 3'-Phosphoadenylyl sulfate + H2O <=> Adenylyl sulfate + Orthophosphate (R00508, EC 3.1.3.7). Catalysed by 3'(2'), 5'-bisphosphate nucleotidase: RLEG3_27225.
Parapyruvate <=> Pyruvate. Parapyruvate <=> 2 Pyruvate (R00008, EC 4.1.3.17). Catalysed by 4-hydroxy-4-methyl-2-oxoglutarate aldolase: RLEG3_01985.
Galactitol <=> D-Tagatose. Galactitol + NAD+ <=> D-Tagatose + NADH + H+ (R02928, EC 1.1.1.16). Catalysed by galactitol 2-dehydrogenase / sorbitol dehydrogenase: RLEG3_11380.
D-Tagatose <=> D-Tagatose 6-phosphate. ATP + D-Tagatose <=> ADP + D-Tagatose 6-phosphate (R02927, EC 2.7.1.101). Catalysed by tagatose kinase: RLEG3_11340.
D-Galactose <=> D-Galactono-1,4-lactone. D-Galactose + NAD+ <=> D-Galactono-1,4-lactone + NADH + H+ (R01094, EC 1.1.1.48). Catalysed by D-galactose 1-dehydrogenase: RLEG3_16465; galactose dehydrogenase: RLEG3_12890.
D-Galactose <=> D-Galactono-1,4-lactone. D-Galactose + NADP+ <=> D-Galactono-1,4-lactone + NADPH + H+ (R01097, EC 1.1.1.120, 1.1.1.48). Catalysed by D-galactose 1-dehydrogenase: RLEG3_16465; galactose dehydrogenase: RLEG3_12890.
D-Galactose <=> D-Tagatose (R13545, EC 5.3.1.4). Catalysed by L-arabinose isomerase: RLEG3_11290.
Arabinan <=> L-Arabinose. Arabinan + H2O <=> Arabinan + L-Arabinose (R01762, EC 3.2.1.55). Catalysed by alpha-L-arabinofuranosidase: RLEG3_06600.
Lactose <=> alpha-D-Glucose + D-Galactose. Lactose + H2O <=> alpha-D-Glucose + D-Galactose (R01678, EC 3.2.1.23). Catalysed by beta-galactosidase: RLEG3_27475, RLEG3_29945.
Raffinose <=> Sucrose. Raffinose + H2O <=> D-Galactose + Sucrose (R01103, EC 3.2.1.22). Catalysed by alpha-galactosidase: RLEG3_06465, RLEG3_06490, RLEG3_09900.
Raffinose <=> Melibiose. Raffinose + H2O <=> Melibiose + D-Fructose (R02410, EC 3.2.1.26). Catalysed by beta-fructofuranosidase: RLEG3_08095.
Melibiose <=> D-Glucose. Melibiose + H2O <=> D-Galactose + D-Glucose (R01101, EC 3.2.1.22). Catalysed by alpha-galactosidase: RLEG3_06465, RLEG3_06490, RLEG3_09900.
Stachyose <=> D-Gal alpha 1->6D-Gal alpha 1->6D-Glucose. Stachyose + H2O <=> D-Gal alpha 1->6D-Gal alpha 1->6D-Glucose + D-Fructose (R03635, EC 3.2.1.26). Catalysed by beta-fructofuranosidase: RLEG3_08095.
D-Gal alpha 1->6D-Gal alpha 1->6D-Glucose <=> D-Galactose. D-Gal alpha 1->6D-Gal alpha 1->6D-Glucose + H2O <=> D-Galactose + Melibiose (R05549, EC 3.2.1.22). Catalysed by alpha-galactosidase: RLEG3_06465, RLEG3_06490, RLEG3_09900.
Raffinose <=> Stachyose. Stachyose + H2O <=> Raffinose + D-Galactose (R03634, EC 3.2.1.22). Catalysed by alpha-galactosidase: RLEG3_06465, RLEG3_06490, RLEG3_09900.
sn-Glycerol 3-phosphate <=> Glycerone phosphate. sn-Glycerol 3-phosphate + NAD+ <=> Glycerone phosphate + NADH + H+ (R00842, EC 1.1.1.94). Catalysed by glycerol-3-phosphate dehydrogenase (NAD(P)+): RLEG3_04425, RLEG3_31040.
sn-Glycerol 3-phosphate <=> Glycerone phosphate. sn-Glycerol 3-phosphate + NADP+ <=> Glycerone phosphate + NADPH + H+ (R00844, EC 1.1.1.94). Catalysed by glycerol-3-phosphate dehydrogenase (NAD(P)+): RLEG3_04425, RLEG3_31040.
sn-Glycerol 3-phosphate <=> Glycerol. ATP + Glycerol <=> ADP + sn-Glycerol 3-phosphate (R00847, EC 2.7.1.30). Catalysed by glycerol kinase: RLEG3_00630, RLEG3_21895, RLEG3_26220.
sn-Glycerol 3-phosphate <=> Glycerone phosphate. sn-Glycerol 3-phosphate + FAD <=> Glycerone phosphate + FADH2 (R00848, EC 1.1.5.3). Catalysed by glycerol-3-phosphate dehydrogenase: RLEG3_00665, RLEG3_04390, RLEG3_08940, RLEG3_09590.
sn-Glycerol 3-phosphate <=> 1-Acyl-sn-glycerol 3-phosphate. Acyl phosphate + sn-Glycerol 3-phosphate <=> 1-Acyl-sn-glycerol 3-phosphate + Orthophosphate (R12241, EC 2.3.1.275). Catalysed by acyl phosphate:glycerol-3-phosphate acyltransferase: RLEG3_17375.
1,2-Diacyl-sn-glycerol <=> Phosphatidate. ATP + 1,2-Diacyl-sn-glycerol <=> ADP + Phosphatidate (R02240, EC 2.7.1.107). Catalysed by diacylglycerol kinase (ATP): RLEG3_22210.
N-Acetyl-D-glucosamine 6-phosphate <=> D-Glucosamine 6-phosphate. N-Acetyl-D-glucosamine 6-phosphate + H2O <=> D-Glucosamine 6-phosphate + Acetate (R02059, EC 3.5.1.25). Catalysed by N-acetylglucosamine-6-phosphate deacetylase: RLEG3_31610.
1-Aminocyclopropane-1-carboxylate <=> 2-Oxobutanoate. 1-Aminocyclopropane-1-carboxylate + H2O <=> 2-Oxobutanoate + Ammonia (R00997, EC 3.5.99.7). Catalysed by 1-aminocyclopropane-1-carboxylate deaminase: RLEG3_02905.
Lactosylceramide <=> Globotriaosylceramide. H2O + Globotriaosylceramide <=> D-Galactose + Lactosylceramide (R05961, EC 3.2.1.22). Catalysed by alpha-galactosidase: RLEG3_06465, RLEG3_06490, RLEG3_09900.
Globotriaosylceramide <=> Globoside. H2O + Globoside <=> N-Acetyl-D-galactosamine + Globotriaosylceramide (R05963, EC 3.2.1.52). Catalysed by hexosaminidase: RLEG3_05245, RLEG3_29815.
GM3 <=> GM2. GM2 + H2O <=> GM3 + N-Acetyl-D-galactosamine (R06004, EC 3.2.1.52). Catalysed by hexosaminidase: RLEG3_05245, RLEG3_29815.
5-Dehydro-4-deoxy-D-glucuronate <=> (4S)-4,6-Dihydroxy-2,5-dioxohexanoate (R04383, EC 5.3.1.17). Catalysed by 4-deoxy-L-threo-5-hexosulose-uronate ketol-isomerase: RLEG3_05285.
4-Deoxy-L-threo-hex-4-enopyranuronate <=> 5-Dehydro-4-deoxy-D-glucuronate (R13196, EC 4.2.99.25). Catalysed by unsaturated pyranuronate lyase: RLEG3_04575.
Phosphatidylethanolamine <=> Phosphatidate. Phosphatidylethanolamine + H2O <=> Ethanolamine + Phosphatidate (R02051, EC 3.1.4.4). Catalysed by phospholipase D1/2: RLEG3_08820.
CDP-diacylglycerol + Phosphatidylglycerol <=> Cardiolipin. Phosphatidylglycerol + CDP-diacylglycerol <=> Cardiolipin + CMP (R02030, EC 2.7.8.41). Catalysed by cardiolipin synthase (CMP-forming): RLEG3_16525.
Cardiolipin <=> Phosphatidylglycerol. 2 Phosphatidylglycerol <=> Cardiolipin + Glycerol (R07390, EC 2.7.8.-). Catalysed by cardiolipin synthase A/B: RLEG3_06785.
D-Glucose 6-phosphate <=> D-Glucose. ATP + D-Glucose <=> ADP + D-Glucose 6-phosphate (R00299, EC 2.7.1.2). Catalysed by glucokinase: RLEG3_33385; glucokinase: RLEG3_09260.
D-Glucose 6-phosphate <=> D-Fructose 6-phosphate (R00771, EC 5.3.1.9). Catalysed by glucose-6-phosphate isomerase: RLEG3_10675.
D-Glucose 6-phosphate <=> 1D-myo-Inositol 3-phosphate (R07324, EC 5.5.1.4). Catalysed by myo-inositol-1-phosphate synthase: RLEG3_24270.
D-Ornithine <=> 5-Amino-2-oxopentanoic acid. D-Ornithine + 2-Oxo acid <=> 5-Amino-2-oxopentanoic acid + D-Amino acid (R02459, EC 2.6.1.21). Catalysed by D-alanine transaminase: RLEG3_19570.
Lactosylceramide <=> Glucosylceramide. Lactosylceramide + H2O <=> Glucosylceramide + D-Galactose (R03355, EC 3.2.1.23). Catalysed by beta-galactosidase: RLEG3_27475, RLEG3_29945.
Lactosylceramide sulfate <=> Gangliotriaosylceramide-II3 sulfate. Gangliotriaosylceramide-II3 sulfate + H2O <=> Lactosylceramide sulfate + N-Acetyl-D-galactosamine (R12963, EC 3.2.1.52). Catalysed by hexosaminidase: RLEG3_05245, RLEG3_29815.
Glutathione <=> Cys-Gly. Glutathione + H2O <=> Cys-Gly + L-Glutamate (R00494, EC 3.4.19.13). Catalysed by gamma-glutamyltranspeptidase / glutathione hydrolase: RLEG3_07180, RLEG3_28955, RLEG3_31485.
Cys-Gly <=> Glycine + L-Cysteine. Cys-Gly + H2O <=> L-Cysteine + Glycine (R00899, EC 3.4.11.1, 3.4.11.2). Catalysed by leucyl aminopeptidase: RLEG3_16450, RLEG3_33590; aminopeptidase N: pepN (RLEG3_15785).
Glutathione <=> (5-L-Glutamyl)-L-amino acid. Glutathione + L-Amino acid <=> Cys-Gly + (5-L-Glutamyl)-L-amino acid (R01262, EC 2.3.2.2). Catalysed by gamma-glutamyltranspeptidase / glutathione hydrolase: RLEG3_07180, RLEG3_28955, RLEG3_31485.
Glutathione <=> R-S-Glutathione. RX + Glutathione <=> Halide + R-S-Glutathione (R03522, EC 2.5.1.18). Catalysed by glutathione S-transferase: RLEG3_02415, RLEG3_03125, RLEG3_04920, RLEG3_06740, RLEG3_14310, RLEG3_14950, RLEG3_14970, RLEG3_15255, RLEG3_15670, RLEG3_15765, RLEG3_16545, RLEG3_21485, RLEG3_22110, RLEG3_23810, RLEG3_31735, RLEG3_33935, RLEG3_34115, RLEG3_34250.
R-S-Glutathione <=> R-S-Cysteinylglycine. R-S-Glutathione + H2O <=> R-S-Cysteinylglycine + L-Glutamate (R03916, EC 2.3.2.2). Catalysed by gamma-glutamyltranspeptidase / glutathione hydrolase: RLEG3_07180, RLEG3_28955, RLEG3_31485.
R-S-Cysteinylglycine <=> S-Substituted L-cysteine. R-S-Cysteinylglycine + H2O <=> S-Substituted L-cysteine + Glycine (R04951, EC 3.4.11.1, 3.4.11.2). Catalysed by leucyl aminopeptidase: RLEG3_16450, RLEG3_33590; aminopeptidase N: pepN.
Glutathione disulfide <=> Glutathione. 2 Glutathione + NADP+ <=> Glutathione disulfide + NADPH + H+ (R00115, EC 1.8.1.7). Catalysed by glutathione reductase (NADPH): RLEG3_21780.
Glutathione <=> 5-Oxoproline + Cys-Gly. Glutathione <=> Cys-Gly + 5-Oxoproline (R11861, EC 4.3.2.7). Catalysed by glutathione-specific gamma-glutamylcyclotransferase: RLEG3_01675, RLEG3_04010, RLEG3_30410.
Glutathione disulfide <=> Glutathione. Hydrogen peroxide + 2 Glutathione <=> Glutathione disulfide + 2 H2O (R00274, EC 1.11.1.9). Catalysed by glutathione peroxidase: btuE (RLEG3_17150).
Glutathione disulfide <=> Glutathione. 2 Glutathione + ROOH <=> Glutathione disulfide + H2O + ROH (R12578, EC 1.11.1.27). Catalysed by glutaredoxin/glutathione-dependent peroxiredoxin: RLEG3_13490.
L-Fucose <=> L-Fucono-1,5-lactone. L-Fucose + NAD+ <=> L-Fucono-1,5-lactone + NADH + H+ (R08926, EC 1.1.1.122). Catalysed by D-threo-aldose 1-dehydrogenase: RLEG3_10765.
Nitroalkane <=> Nitrite. Ethylnitronate + Oxygen + Reduced FMN <=> Acetaldehyde + Nitrite + FMN + H2O (R00025, EC 1.13.12.16). Catalysed by nitronate monooxygenase: RLEG3_03775, RLEG3_09505, RLEG3_09520, RLEG3_10835.
Peptide <=> L-Proline. Peptide + H2O <=> L-Proline + Peptide (R00135, EC 3.4.11.5). Catalysed by proline iminopeptidase: RLEG3_00080, RLEG3_16280, RLEG3_20925.
(R)-Malate <=> Pyruvate. (R)-Malate + NAD+ <=> Pyruvate + CO2 + NADH + H+ (R00215, EC 1.1.1.83). Catalysed by tartrate dehydrogenase/decarboxylase / D-malate dehydrogenase: RLEG3_08350.
4-Carboxy-4-hydroxy-2-oxoadipate <=> Oxaloacetate. 4-Carboxy-4-hydroxy-2-oxoadipate <=> Oxaloacetate + Pyruvate (R00350, EC 4.1.3.17). Catalysed by 4-hydroxy-4-methyl-2-oxoglutarate aldolase: RLEG3_01985.
4-Hydroxy-2-oxoglutarate <=> Glyoxylate. 4-Hydroxy-2-oxoglutarate <=> Pyruvate + Glyoxylate (R00470, EC 4.1.3.42). Catalysed by 2-dehydro-3-deoxyphosphogluconate aldolase / (4S)-4-hydroxy-2-oxoglutarate aldolase: RLEG3_29550.
L-Asparagine <=> L-Aspartate. L-Asparagine + H2O <=> L-Aspartate + Ammonia (R00485, EC 3.5.1.1). Catalysed by L-asparaginase / beta-aspartyl-peptidase: RLEG3_27795.
Formamide <=> Ammonia. Formamide + H2O <=> Formate + Ammonia (R00524, EC 3.5.1.49). Catalysed by formamidase: amiF (RLEG3_02335).
ITP <=> IMP. ITP + H2O <=> IMP + Diphosphate (R00720, EC 3.6.1.66). Catalysed by XTP/dITP diphosphohydrolase: RLEG3_09975; nucleoside triphosphate diphosphatase: RLEG3_19585.
ITP <=> IDP. ATP + IDP <=> ADP + ITP (R00722, EC 2.7.4.6). Catalysed by nucleoside-diphosphate kinase: RLEG3_16495.
Ethanol <=> Acetaldehyde. Ethanol + NADP+ <=> Acetaldehyde + NADPH + H+ (R00746, EC 1.1.1.2). Catalysed by alcohol dehydrogenase (NADP+): RLEG3_24330.
Ethanol <=> Acetaldehyde. Ethanol + NAD+ <=> Acetaldehyde + NADH + H+ (R00754, EC 1.1.1.1). Catalysed by alcohol dehydrogenase: RLEG3_15180, RLEG3_22415; S-(hydroxymethyl)glutathione dehydrogenase / alcohol dehydrogenase: RLEG3_07950.
Mannitol <=> D-Fructose. Mannitol + NAD+ <=> D-Fructose + NADH + H+ (R00868, EC 1.1.1.67). Catalysed by mannitol 2-dehydrogenase: RLEG3_29775.
D-Sorbitol <=> D-Fructose. D-Sorbitol + NAD+ <=> D-Fructose + NADH + H+ (R00875, EC 1.1.1.14, 1.1.1.-). Catalysed by L-iditol 2-dehydrogenase: RLEG3_11385; galactitol 2-dehydrogenase / sorbitol dehydrogenase: RLEG3_11380.
D-Ribose <=> D-Ribose 5-phosphate. ATP + D-Ribose <=> ADP + D-Ribose 5-phosphate (R01051, EC 2.7.1.15). Catalysed by ribokinase: RLEG3_01160, RLEG3_10250, RLEG3_22050.
ADP-ribose <=> D-Ribose 5-phosphate. ADP-ribose + H2O <=> AMP + D-Ribose 5-phosphate (R01054, EC 3.6.1.13, 3.6.1.-). Catalysed by ADP-ribose diphosphatase: RLEG3_10175.
O-Acetyl-L-homoserine <=> L-Homocysteine. O-Acetyl-L-homoserine + Hydrogen sulfide <=> L-Homocysteine + Acetate (R01287, EC 2.5.1.49). Catalysed by O-acetylhomoserine (thiol)-lyase: RLEG3_17075.
Acyl-[acyl-carrier protein] <=> trans-2,3-Dehydroacyl-[acyl-carrier protein]. Acyl-[acyl-carrier protein] + NADP+ <=> trans-2,3-Dehydroacyl-[acyl-carrier protein] + NADPH + H+ (R01404, EC 1.3.1.10). Catalysed by enoyl-[acyl-carrier protein] reductase I: RLEG3_13360, RLEG3_33060.
5-Methylcytosine <=> Thymine. 5-Methylcytosine + H2O <=> Thymine + Ammonia (R01411, EC 3.5.4.1). Catalysed by cytosine/creatinine deaminase: RLEG3_01210, RLEG3_07030.
1,4-beta-D-Xylan <=> D-Xylose. D-Xylose + 1,4-beta-D-Xylan <=> 1,4-beta-D-Xylan + H2O (R01433, EC 3.2.1.37). Catalysed by xylan 1,4-beta-xylosidase: RLEG3_22260, RLEG3_30840.
D-Xylonate <=> 2-Dehydro-3-deoxy-D-xylonate. D-Xylonate <=> 2-Dehydro-3-deoxy-D-xylonate + H2O (R02429, EC 4.2.1.82). Catalysed by xylonate dehydratase: RLEG3_27330.
D-Xylose <=> D-Xylulose (R01432, EC 5.3.1.5). Catalysed by xylose isomerase: RLEG3_29615.
Cob(I)alamin <=> Cobamide coenzyme. ATP + Cob(I)alamin <=> Triphosphate + Cobamide coenzyme (R01492, EC 2.5.1.17). Catalysed by cob(I)alamin adenosyltransferase: RLEG3_30320; cob(I)alamin adenosyltransferase: RLEG3_22500.
Deoxycytidine <=> dCMP. dCMP + H2O <=> Deoxycytidine + Orthophosphate (R01664, EC 3.1.3.5, 3.1.3.89). Catalysed by 5'/3'-nucleotidase: RLEG3_18840; 5'-nucleotidase: RLEG3_16200; 5'-nucleotidase / UDP-sugar diphosphatase: RLEG3_29080.
Pyridoxal <=> Pyridoxine. Pyridoxine + NADP+ <=> Pyridoxal + NADPH + H+ (R01708, EC 1.1.1.65). Catalysed by pyridoxine 4-dehydrogenase: RLEG3_01865, RLEG3_10500.
Pyridoxal <=> Pyridoxamine. Pyridoxamine + H2O + Oxygen <=> Pyridoxal + Ammonia + Hydrogen peroxide (R01710, EC 1.4.3.5). Catalysed by pyridoxamine 5'-phosphate oxidase: RLEG3_13375.
Pyridoxal <=> Pyridoxine. Pyridoxine + Oxygen <=> Pyridoxal + Hydrogen peroxide (R01711, EC 1.4.3.5). Catalysed by pyridoxamine 5'-phosphate oxidase: RLEG3_13375.
(R)-S-Lactoylglutathione <=> (R)-Lactate. (R)-S-Lactoylglutathione + H2O <=> Glutathione + (R)-Lactate (R01736, EC 3.1.2.6). Catalysed by hydroxyacylglutathione hydrolase: RLEG3_25660, RLEG3_30440.
O-Acetyl-L-homoserine <=> L-Homoserine. Acetyl-CoA + L-Homoserine <=> CoA + O-Acetyl-L-homoserine (R01776, EC 2.3.1.31). Catalysed by homoserine O-succinyltransferase/O-acetyltransferase: RLEG3_31630.
Quinate <=> 3-Dehydroquinate. Quinate + PQQ <=> PQQH2 + 3-Dehydroquinate (R01873, EC 1.1.5.8). Catalysed by quinate dehydrogenase (quinone): RLEG3_27630.
D-Glucosamine <=> D-Glucosamine 6-phosphate. ATP + D-Glucosamine <=> ADP + D-Glucosamine 6-phosphate (R01961, EC 2.7.1.8). Catalysed by glucosamine kinase: RLEG3_02545, RLEG3_25125.
O-Acetyl-L-homoserine <=> L-Homocysteine. O-Acetyl-L-homoserine + Thiosulfate + Thioredoxin + H+ <=> L-Homocysteine + Sulfite + Thioredoxin disulfide + Acetate (R02026). Catalysed by O-acetylhomoserine (thiol)-lyase: RLEG3_17075.
Imidazole-4-acetaldehyde <=> Imidazole-4-acetate. Imidazole-4-acetaldehyde + NAD+ + H2O <=> Imidazole-4-acetate + NADH + H+ (R04065, EC 1.2.1.3). Catalysed by aldehyde dehydrogenase (NAD+): RLEG3_08355, RLEG3_22040.
N-Methylhistamine <=> Methylimidazole acetaldehyde. N-Methylhistamine + H2O + Oxygen <=> Methylimidazole acetaldehyde + Ammonia + Hydrogen peroxide (R04674, EC 1.4.3.4). Catalysed by monoamine oxidase: RLEG3_05310.
Mannitol <=> D-Mannitol 1-phosphate. D-Mannitol 1-phosphate + H2O <=> Mannitol + Orthophosphate (R02167, EC 3.1.3.22). Catalysed by mannitol-1-/sugar-/sorbitol-6-phosphatase: RLEG3_16905, RLEG3_18230.
